Fructose and mannose metabolism in an organism or community that the file does not name
Subsystem of workspaceFinalTests12thSep (franciscozorrilla/Chalmers-iGEM2018), a genome-scale metabolic model of an organism or community that the file does not name. It holds 18 reactions and 33 genes.

1. HMR_4315, EC 1.1.1.14
   D-glucitol + NAD+ <-> fructose + H+ + NADH  (system)
   Genes: SORD

2. HMR_4310, EC 2.7.1.3
   ATP + fructose -> ADP + fructose-1-phosphate  (system)
   Genes: KHK

3. HMR_4318, EC 2.7.1.-
   ATP + fructose -> ADP + fructose-3-phosphate  (system)
   Genes: FAM20B or FN3KRP or NOL9 or FN3K or FGGY

4. HMR_4319, EC 2.7.1.1
   ATP + fructose -> ADP + fructose-6-phosphate  (system)
   Genes: HKDC1 or HK1 or HK2 or HK3

5. HMR_4297, EC 2.7.1.105
   ATP + fructose-6-phosphate -> ADP + fructose-2,6-bisphosphate  (system)
   Genes: PFKFB4 or PFKFB2 or PFKFB1 or PFKFB3

6. HMR_4383, EC 5.3.1.8
   fructose-6-phosphate <-> mannose-6-phosphate  (system)
   Genes: MPI

7. HMR_4385, EC 5.4.2.8
   mannose-6-phosphate -> mannose-1-phosphate  (system)
   Genes: POLR3H or PMM1 or PMM2

8. HMR_4320, EC 2.7.1.-
   ATP + mannose-1-phosphate -> ADP + D-mannose-1,6-bisphosphate  (system)
   Genes: FAM20B or FN3KRP or NOL9 or FN3K or FGGY

9. HMR_4386, EC 2.7.7.22, 2.7.7.13
   GDP + mannose-1-phosphate -> GDP-mannose + Pi  (system)
   Genes: GMPPA or RNF123 or GMPPB or AMIGO3

10. HMR_4399, EC 4.2.1.47
   GDP-mannose -> GDP-4-dehydro-6-deoxy-D-mannose + H2O  (system)
   Genes: GMDS

11. HMR_4400, EC 1.1.1.271
   GDP-4-dehydro-6-deoxy-D-mannose + H+ + NADH -> GDP-L-fucose + NAD+  (system)
   Genes: TSTA3

12. HMR_4401, EC 2.7.7.30
   GDP-L-fucose + PPi <-> GTP + L-fucose-1-phosphate  (system)
   Genes: TNNI3K or FPGT

13. HMR_4402, EC 2.7.1.52
   6-deoxy-L-galactose + ATP <-> ADP + L-fucose-1-phosphate  (system)
   Genes: FUK

14. HMR_4387, EC 2.7.7.13
   GTP + mannose-1-phosphate -> GDP-mannose + PPi  (system)
   Genes: GMPPA or GMPPB

15. HMR_4316, EC 1.1.1.21
   D-glucitol + NADP+ <-> glucose + H+ + NADPH  (system)
   Genes: AKR1B1 or AKR1B10

16. HMR_4317, EC 2.7.1.-
   ATP + D-glucitol -> ADP + sorbitol-3-phosphate  (system)
   Genes: FAM20B or FN3KRP or NOL9 or FN3K or FGGY

17. HMR_4356, EC 4.1.2.13
   DHAP + glyceraldehyde -> fructose-1-phosphate  (system)
   Genes: ALDOC or ALDOB or ALDOA

18. HMR_4403, EC 5.3.1.25
   6-deoxy-L-galactose -> L-fuculose  (system)

Genes: PFKFB4, PFKFB2, PFKFB1, PFKFB3, KHK, SORD, AKR1B1, AKR1B10, FAM20B, FN3KRP, NOL9, FN3K, FGGY, HKDC1, HK1, HK2, HK3, ALDOC, ALDOB, ALDOA, MPI, POLR3H, PMM1, PMM2, GMPPA, RNF123, GMPPB, AMIGO3, GMDS, TSTA3, TNNI3K, FPGT, FUK